Metabolic pathways - Bordetella genomosp. 13 (part 1 of 5)
KEGG pathway bgm01100
Organism: Bordetella genomosp. 13 (Prokaryotes > Bacteria > Betaproteobacteria > Bordetella)
Projected from a reference pathway through KEGG orthologs, so not all of it need apply to this organism.
Only part of this genome's gene assignments is listed here.
Class: Pathway map

beta-Oxidation (module M00087, complete in this genome):
1) Palmitoyl-CoA <=> trans-Hexadec-2-enoyl-CoA. Palmitoyl-CoA + FAD <=> trans-Hexadec-2-enoyl-CoA + FADH2 (R01279, EC 1.3.8.7). Catalysed by acyl-CoA dehydrogenase: CAL15_04390, CAL15_05460, CAL15_21105.
2) trans-Hexadec-2-enoyl-CoA <=> (S)-3-Hydroxyhexadecanoyl-CoA. (S)-3-Hydroxyhexadecanoyl-CoA <=> trans-Hexadec-2-enoyl-CoA + H2O (R04738, EC 4.2.1.17). Catalysed by 3-hydroxyacyl-CoA dehydrogenase / enoyl-CoA hydratase / 3-hydroxybutyryl-CoA epimerase: CAL15_11440.
3) (S)-3-Hydroxyhexadecanoyl-CoA <=> 3-Oxopalmitoyl-CoA. (S)-3-Hydroxyhexadecanoyl-CoA + NAD+ <=> 3-Oxopalmitoyl-CoA + NADH + H+ (R04737, EC 1.1.1.35). Catalysed by 3-hydroxyacyl-CoA dehydrogenase / enoyl-CoA hydratase / 3-hydroxybutyryl-CoA epimerase: CAL15_11440.
4) 3-Oxopalmitoyl-CoA <=> Tetradecanoyl-CoA + Acetyl-CoA. Tetradecanoyl-CoA + Acetyl-CoA <=> CoA + 3-Oxopalmitoyl-CoA (R03991, EC 2.3.1.16). Catalysed by acetyl-CoA acyltransferase: CAL15_11455.
5) Tetradecanoyl-CoA <=> trans-Tetradec-2-enoyl-CoA. Tetradecanoyl-CoA + FAD <=> trans-Tetradec-2-enoyl-CoA + FADH2 (R03990, EC 1.3.8.7). Catalysed by acyl-CoA dehydrogenase: CAL15_04390, CAL15_05460, CAL15_21105.
6) trans-Tetradec-2-enoyl-CoA <=> (S)-3-Hydroxytetradecanoyl-CoA. (S)-3-Hydroxytetradecanoyl-CoA <=> trans-Tetradec-2-enoyl-CoA + H2O (R04740, EC 4.2.1.17). Catalysed by 3-hydroxyacyl-CoA dehydrogenase / enoyl-CoA hydratase / 3-hydroxybutyryl-CoA epimerase: CAL15_11440.
7) (S)-3-Hydroxytetradecanoyl-CoA <=> 3-Oxotetradecanoyl-CoA. (S)-3-Hydroxytetradecanoyl-CoA + NAD+ <=> 3-Oxotetradecanoyl-CoA + NADH (R04739, EC 1.1.1.35). Catalysed by 3-hydroxyacyl-CoA dehydrogenase / enoyl-CoA hydratase / 3-hydroxybutyryl-CoA epimerase: CAL15_11440.
8) 3-Oxotetradecanoyl-CoA <=> Lauroyl-CoA + Acetyl-CoA. Lauroyl-CoA + Acetyl-CoA <=> CoA + 3-Oxotetradecanoyl-CoA (R03858, EC 2.3.1.16). Catalysed by acetyl-CoA acyltransferase: CAL15_11455.
9) Lauroyl-CoA <=> 2-trans-Dodecenoyl-CoA. Lauroyl-CoA + FAD <=> 2-trans-Dodecenoyl-CoA + FADH2 (R03857, EC 1.3.8.7). Catalysed by acyl-CoA dehydrogenase: CAL15_04390, CAL15_05460, CAL15_21105.
10) 2-trans-Dodecenoyl-CoA <=> (S)-3-Hydroxydodecanoyl-CoA. (S)-3-Hydroxydodecanoyl-CoA <=> 2-trans-Dodecenoyl-CoA + H2O (R04170, EC 4.2.1.17). Catalysed by 3-hydroxyacyl-CoA dehydrogenase / enoyl-CoA hydratase / 3-hydroxybutyryl-CoA epimerase: CAL15_11440.
11) (S)-3-Hydroxydodecanoyl-CoA <=> 3-Oxododecanoyl-CoA. (S)-3-Hydroxydodecanoyl-CoA + NAD+ <=> 3-Oxododecanoyl-CoA + NADH + H+ (R04741, EC 1.1.1.35). Catalysed by 3-hydroxyacyl-CoA dehydrogenase / enoyl-CoA hydratase / 3-hydroxybutyryl-CoA epimerase: CAL15_11440.
12) 3-Oxododecanoyl-CoA <=> Decanoyl-CoA + Acetyl-CoA. Decanoyl-CoA + Acetyl-CoA <=> CoA + 3-Oxododecanoyl-CoA (R04742, EC 2.3.1.16). Catalysed by acetyl-CoA acyltransferase: CAL15_11455.
13) Decanoyl-CoA <=> trans-Dec-2-enoyl-CoA. Decanoyl-CoA + FAD <=> trans-Dec-2-enoyl-CoA + FADH2 (R04754, EC 1.3.8.7). Catalysed by acyl-CoA dehydrogenase: CAL15_04390, CAL15_05460, CAL15_21105.
14) trans-Dec-2-enoyl-CoA <=> (S)-Hydroxydecanoyl-CoA. (S)-Hydroxydecanoyl-CoA <=> trans-Dec-2-enoyl-CoA + H2O (R04744, EC 4.2.1.17). Catalysed by 3-hydroxyacyl-CoA dehydrogenase / enoyl-CoA hydratase / 3-hydroxybutyryl-CoA epimerase: CAL15_11440.
15) (S)-Hydroxydecanoyl-CoA <=> 3-Oxodecanoyl-CoA. Reaction R04743.
16) 3-Oxodecanoyl-CoA <=> Octanoyl-CoA + Acetyl-CoA. Octanoyl-CoA + Acetyl-CoA <=> CoA + 3-Oxodecanoyl-CoA (R03778, EC 2.3.1.16). Catalysed by acetyl-CoA acyltransferase: CAL15_11455.
17) Octanoyl-CoA <=> trans-Oct-2-enoyl-CoA. Octanoyl-CoA + FAD <=> trans-Oct-2-enoyl-CoA + FADH2 (R03777, EC 1.3.8.7). Catalysed by acyl-CoA dehydrogenase: CAL15_04390, CAL15_05460, CAL15_21105.
18) trans-Oct-2-enoyl-CoA <=> (S)-3-Hydroxyoctanoyl-CoA. (S)-3-Hydroxyoctanoyl-CoA <=> trans-Oct-2-enoyl-CoA + H2O (R04746, EC 4.2.1.17). Catalysed by 3-hydroxyacyl-CoA dehydrogenase / enoyl-CoA hydratase / 3-hydroxybutyryl-CoA epimerase: CAL15_11440.
19) (S)-3-Hydroxyoctanoyl-CoA <=> 3-Oxooctanoyl-CoA. (S)-3-Hydroxyoctanoyl-CoA + NAD+ <=> 3-Oxooctanoyl-CoA + NADH + H+ (R04745, EC 1.1.1.35). Catalysed by 3-hydroxyacyl-CoA dehydrogenase / enoyl-CoA hydratase / 3-hydroxybutyryl-CoA epimerase: CAL15_11440.
20) 3-Oxooctanoyl-CoA <=> Hexanoyl-CoA + Acetyl-CoA. Hexanoyl-CoA + Acetyl-CoA <=> CoA + 3-Oxooctanoyl-CoA (R04747, EC 2.3.1.16). Catalysed by acetyl-CoA acyltransferase: CAL15_11455.
21) Hexanoyl-CoA <=> trans-Hex-2-enoyl-CoA. Hexanoyl-CoA + FAD <=> trans-Hex-2-enoyl-CoA + FADH2 (R04751, EC 1.3.8.7). Catalysed by acyl-CoA dehydrogenase: CAL15_04390, CAL15_05460, CAL15_21105.
22) trans-Hex-2-enoyl-CoA <=> (S)-Hydroxyhexanoyl-CoA. (S)-Hydroxyhexanoyl-CoA <=> trans-Hex-2-enoyl-CoA + H2O (R04749, EC 4.2.1.17). Catalysed by 3-hydroxyacyl-CoA dehydrogenase / enoyl-CoA hydratase / 3-hydroxybutyryl-CoA epimerase: CAL15_11440.
23) (S)-Hydroxyhexanoyl-CoA <=> 3-Oxohexanoyl-CoA. (S)-Hydroxyhexanoyl-CoA + NAD+ <=> 3-Oxohexanoyl-CoA + NADH + H+ (R04748, EC 1.1.1.35). Catalysed by 3-hydroxyacyl-CoA dehydrogenase / enoyl-CoA hydratase / 3-hydroxybutyryl-CoA epimerase: CAL15_11440.
24) 3-Oxohexanoyl-CoA <=> Butanoyl-CoA + Acetyl-CoA. Acetyl-CoA + Butanoyl-CoA <=> CoA + 3-Oxohexanoyl-CoA (R01177, EC 2.3.1.16, 2.3.1.9). Catalysed by acetyl-CoA C-acetyltransferase: CAL15_00410, CAL15_00425, CAL15_08770, CAL15_10940, CAL15_11435; acetyl-CoA acyltransferase: CAL15_11455.
25) Butanoyl-CoA <=> Crotonoyl-CoA. Butanoyl-CoA + FAD <=> FADH2 + Crotonoyl-CoA (R01175, EC 1.3.8.7). Catalysed by acyl-CoA dehydrogenase: CAL15_04390, CAL15_05460, CAL15_21105.
26) Crotonoyl-CoA <=> (S)-3-Hydroxybutanoyl-CoA. (S)-3-Hydroxybutanoyl-CoA <=> Crotonoyl-CoA + H2O (R03026, EC 4.2.1.17). Catalysed by 3-hydroxyacyl-CoA dehydrogenase / enoyl-CoA hydratase / 3-hydroxybutyryl-CoA epimerase: CAL15_11440.
27) (S)-3-Hydroxybutanoyl-CoA <=> Acetoacetyl-CoA. (S)-3-Hydroxybutanoyl-CoA + NAD+ <=> Acetoacetyl-CoA + NADH + H+ (R01975, EC 1.1.1.35). Catalysed by 3-hydroxyacyl-CoA dehydrogenase / enoyl-CoA hydratase / 3-hydroxybutyryl-CoA epimerase: CAL15_11440.
28) Acetoacetyl-CoA <=> Acetyl-CoA. 2 Acetyl-CoA <=> CoA + Acetoacetyl-CoA (R00238, EC 2.3.1.16, 2.3.1.9). Catalysed by acetyl-CoA C-acetyltransferase: CAL15_00410, CAL15_00425, CAL15_08770, CAL15_10940, CAL15_11435; acetyl-CoA acyltransferase: CAL15_11455.

Fatty acid biosynthesis, elongation (module M00083, complete in this genome):
1) Acetyl-[acyl-carrier protein] + Malonyl-[acyl-carrier protein] <=> Acetoacetyl-[acp]. Acetyl-[acyl-carrier protein] + Malonyl-[acyl-carrier protein] <=> Acetoacetyl-[acp] + CO2 + Acyl-carrier protein (R04355, EC 2.3.1.179). Catalysed by 3-oxoacyl-[acyl-carrier-protein] synthase II: CAL15_16755.
2) Acetoacetyl-[acp] <=> (3R)-3-Hydroxybutanoyl-[acyl-carrier protein]. (3R)-3-Hydroxybutanoyl-[acyl-carrier protein] + NADP+ <=> Acetoacetyl-[acp] + NADPH + H+ (R04533, EC 1.1.1.100). Catalysed by 3-oxoacyl-[acyl-carrier protein] reductase: CAL15_07120, CAL15_10600, CAL15_21190, CAL15_21910, CAL15_22135.
3) (3R)-3-Hydroxybutanoyl-[acyl-carrier protein] <=> But-2-enoyl-[acyl-carrier protein]. Reaction R04428.
4) But-2-enoyl-[acyl-carrier protein] <=> Butyryl-[acp]. Reaction R04429 or R04430.
5) Butyryl-[acp] + Malonyl-[acyl-carrier protein] <=> 3-Oxohexanoyl-[acp]. Butyryl-[acp] + Malonyl-[acyl-carrier protein] <=> 3-Oxohexanoyl-[acp] + CO2 + Acyl-carrier protein (R04952, EC 2.3.1.179). Catalysed by 3-oxoacyl-[acyl-carrier-protein] synthase II: CAL15_16755.
6) 3-Oxohexanoyl-[acp] <=> (3R)-3-Hydroxyhexanoyl-[acyl-carrier protein]. (3R)-3-Hydroxyhexanoyl-[acyl-carrier protein] + NADP+ <=> 3-Oxohexanoyl-[acp] + NADPH + H+ (R04953, EC 1.1.1.100). Catalysed by 3-oxoacyl-[acyl-carrier protein] reductase: CAL15_07120, CAL15_10600, CAL15_21190, CAL15_21910, CAL15_22135.
7) (3R)-3-Hydroxyhexanoyl-[acyl-carrier protein] <=> trans-Hex-2-enoyl-[acp]. Reaction R04954.
8) trans-Hex-2-enoyl-[acp] <=> Hexanoyl-[acp]. Reaction R04955 or R04956.
9) Hexanoyl-[acp] + Malonyl-[acyl-carrier protein] <=> 3-Oxooctanoyl-[acp]. Hexanoyl-[acp] + Malonyl-[acyl-carrier protein] <=> 3-Oxooctanoyl-[acp] + CO2 + Acyl-carrier protein (R04957, EC 2.3.1.179). Catalysed by 3-oxoacyl-[acyl-carrier-protein] synthase II: CAL15_16755.
10) 3-Oxooctanoyl-[acp] <=> (3R)-3-Hydroxyoctanoyl-[acyl-carrier protein]. (3R)-3-Hydroxyoctanoyl-[acyl-carrier protein] + NADP+ <=> 3-Oxooctanoyl-[acp] + NADPH + H+ (R04536, EC 1.1.1.100). Catalysed by 3-oxoacyl-[acyl-carrier protein] reductase: CAL15_07120, CAL15_10600, CAL15_21190, CAL15_21910, CAL15_22135.
11) (3R)-3-Hydroxyoctanoyl-[acyl-carrier protein] <=> trans-Oct-2-enoyl-[acp]. Reaction R04537.
12) trans-Oct-2-enoyl-[acp] <=> Octanoyl-[acp]. Reaction R04958 or R04959.
13) Octanoyl-[acp] + Malonyl-[acyl-carrier protein] <=> 3-Oxodecanoyl-[acp]. Octanoyl-[acp] + Malonyl-[acyl-carrier protein] <=> 3-Oxodecanoyl-[acp] + CO2 + Acyl-carrier protein (R04960, EC 2.3.1.179). Catalysed by 3-oxoacyl-[acyl-carrier-protein] synthase II: CAL15_16755.
14) 3-Oxodecanoyl-[acp] <=> (3R)-3-Hydroxydecanoyl-[acyl-carrier protein]. (3R)-3-Hydroxydecanoyl-[acyl-carrier protein] + NADP+ <=> 3-Oxodecanoyl-[acp] + NADPH (R04534, EC 1.1.1.100). Catalysed by 3-oxoacyl-[acyl-carrier protein] reductase: CAL15_07120, CAL15_10600, CAL15_21190, CAL15_21910, CAL15_22135.
15) (3R)-3-Hydroxydecanoyl-[acyl-carrier protein] <=> trans-Dec-2-enoyl-[acp]. Reaction R04535.
16) trans-Dec-2-enoyl-[acp] <=> Decanoyl-[acp]. Reaction R04961 or R04962.
17) Decanoyl-[acp] + Malonyl-[acyl-carrier protein] <=> 3-Oxododecanoyl-[acp]. Decanoyl-[acp] + Malonyl-[acyl-carrier protein] <=> 3-Oxododecanoyl-[acp] + CO2 + Acyl-carrier protein (R04963, EC 2.3.1.179). Catalysed by 3-oxoacyl-[acyl-carrier-protein] synthase II: CAL15_16755.
18) 3-Oxododecanoyl-[acp] <=> (3R)-3-Hydroxydodecanoyl-[acyl-carrier protein]. (3R)-3-Hydroxydodecanoyl-[acyl-carrier protein] + NADP+ <=> 3-Oxododecanoyl-[acp] + NADPH + H+ (R04964, EC 1.1.1.100). Catalysed by 3-oxoacyl-[acyl-carrier protein] reductase: CAL15_07120, CAL15_10600, CAL15_21190, CAL15_21910, CAL15_22135.
19) (3R)-3-Hydroxydodecanoyl-[acyl-carrier protein] <=> trans-Dodec-2-enoyl-[acp]. Reaction R04965.
20) trans-Dodec-2-enoyl-[acp] <=> Dodecanoyl-[acyl-carrier protein]. Reaction R04724 or R04725.
21) Dodecanoyl-[acyl-carrier protein] + Malonyl-[acyl-carrier protein] <=> 3-Oxotetradecanoyl-[acp]. Dodecanoyl-[acyl-carrier protein] + Malonyl-[acyl-carrier protein] <=> 3-Oxotetradecanoyl-[acp] + CO2 + Acyl-carrier protein (R04726, EC 2.3.1.179). Catalysed by 3-oxoacyl-[acyl-carrier-protein] synthase II: CAL15_16755.
22) 3-Oxotetradecanoyl-[acp] <=> (3R)-3-Hydroxytetradecanoyl-[acyl-carrier protein]. (3R)-3-Hydroxytetradecanoyl-[acyl-carrier protein] + NADP+ <=> 3-Oxotetradecanoyl-[acp] + NADPH + H+ (R04566, EC 1.1.1.100). Catalysed by 3-oxoacyl-[acyl-carrier protein] reductase: CAL15_07120, CAL15_10600, CAL15_21190, CAL15_21910, CAL15_22135.
23) (3R)-3-Hydroxytetradecanoyl-[acyl-carrier protein] <=> trans-Tetradec-2-enoyl-[acp]. Reaction R04568.
24) trans-Tetradec-2-enoyl-[acp] <=> Tetradecanoyl-[acp]. Reaction R04966 or R04967.
25) Tetradecanoyl-[acp] + Malonyl-[acyl-carrier protein] <=> 3-Oxohexadecanoyl-[acp]. Tetradecanoyl-[acp] + Malonyl-[acyl-carrier protein] <=> 3-Oxohexadecanoyl-[acp] + CO2 + Acyl-carrier protein (R04968, EC 2.3.1.179). Catalysed by 3-oxoacyl-[acyl-carrier-protein] synthase II: CAL15_16755.
26) 3-Oxohexadecanoyl-[acp] <=> (3R)-3-Hydroxypalmitoyl-[acyl-carrier protein]. (3R)-3-Hydroxypalmitoyl-[acyl-carrier protein] + NADP+ <=> 3-Oxohexadecanoyl-[acp] + NADPH + H+ (R04543, EC 1.1.1.100). Catalysed by 3-oxoacyl-[acyl-carrier protein] reductase: CAL15_07120, CAL15_10600, CAL15_21190, CAL15_21910, CAL15_22135.
27) (3R)-3-Hydroxypalmitoyl-[acyl-carrier protein] <=> trans-Hexadec-2-enoyl-[acp]. Reaction R04544.
28) trans-Hexadec-2-enoyl-[acp] <=> Hexadecanoyl-[acp]. Reaction R04969 or R04970.

Citrate cycle (TCA cycle, Krebs cycle) (module M00009, complete in this genome):
1) Acetyl-CoA + Oxaloacetate <=> Citrate. Citrate + CoA <=> Acetyl-CoA + H2O + Oxaloacetate (R00351, EC 2.3.3.1, 2.3.3.5). Catalysed by citrate synthase: CAL15_01800, CAL15_16295, CAL15_19740, CAL15_21980; 2-methylcitrate synthase: CAL15_16345.
2) Citrate <=> Isocitrate. Citrate <=> cis-Aconitate + H2O (R01325, EC 4.2.1.3). Catalysed by aconitate hydratase 2 / 2-methylisocitrate dehydratase: CAL15_15540; aconitate hydratase A / 2-methylisocitrate dehydratase: CAL15_11215, CAL15_15575. Then: Isocitrate <=> cis-Aconitate + H2O (R01900, EC 4.2.1.3). Catalysed by aconitate hydratase 2 / 2-methylisocitrate dehydratase: CAL15_15540; aconitate hydratase A / 2-methylisocitrate dehydratase: CAL15_11215, CAL15_15575. Alternatively: Citrate <=> Isocitrate (R01324, EC 4.2.1.3). Catalysed by aconitate hydratase 2 / 2-methylisocitrate dehydratase: CAL15_15540; aconitate hydratase A / 2-methylisocitrate dehydratase: CAL15_11215, CAL15_15575.
3) Isocitrate <=> 2-Oxoglutarate. Isocitrate + NADP+ <=> Oxalosuccinate + NADPH + H+ (R01899, EC 1.1.1.42). Catalysed by isocitrate dehydrogenase: CAL15_17875, CAL15_17880. Then: Oxalosuccinate <=> 2-Oxoglutarate + CO2 (R00268, EC 1.1.1.42). Catalysed by isocitrate dehydrogenase: CAL15_17875, CAL15_17880. Alternatively: Isocitrate + NADP+ <=> 2-Oxoglutarate + CO2 + NADPH + H+ (R00267, EC 1.1.1.42). Catalysed by isocitrate dehydrogenase: CAL15_17875, CAL15_17880.
4) 2-Oxoglutarate + Enzyme N6-(lipoyl)lysine => [Dihydrolipoyllysine-residue succinyltransferase] S-succinyldihydrolipoyllysine. 2-Oxoglutarate + Thiamin diphosphate <=> 3-Carboxy-1-hydroxypropyl-ThPP + CO2 (R00621, EC 1.2.4.2). Catalysed by 2-oxoglutarate dehydrogenase E1 component: CAL15_16260. Then: 3-Carboxy-1-hydroxypropyl-ThPP + Enzyme N6-(lipoyl)lysine <=> [Dihydrolipoyllysine-residue succinyltransferase] S-succinyldihydrolipoyllysine + Thiamin diphosphate (R03316, EC 1.2.4.2). Catalysed by 2-oxoglutarate dehydrogenase E1 component: CAL15_16260. Alternatively: 2-Oxoglutarate + Enzyme N6-(lipoyl)lysine <=> [Dihydrolipoyllysine-residue succinyltransferase] S-succinyldihydrolipoyllysine + CO2 (R01700, EC 1.2.4.2). Catalysed by 2-oxoglutarate dehydrogenase E1 component: CAL15_16260.
5) [Dihydrolipoyllysine-residue succinyltransferase] S-succinyldihydrolipoyllysine => Succinyl-CoA + Enzyme N6-(dihydrolipoyl)lysine. Succinyl-CoA + Enzyme N6-(dihydrolipoyl)lysine <=> CoA + [Dihydrolipoyllysine-residue succinyltransferase] S-succinyldihydrolipoyllysine (R02570, EC 2.3.1.61). Catalysed by 2-oxoglutarate dehydrogenase E2 component (dihydrolipoamide succinyltransferase): CAL15_16255.
6) Enzyme N6-(dihydrolipoyl)lysine <=> Enzyme N6-(lipoyl)lysine. Enzyme N6-(dihydrolipoyl)lysine + NAD+ <=> Enzyme N6-(lipoyl)lysine + NADH + H+ (R07618, EC 1.8.1.4). Catalysed by dihydrolipoyl dehydrogenase: CAL15_08095, CAL15_13980, CAL15_16250.
7) Succinyl-CoA <=> Succinate. ATP + Succinate + CoA <=> ADP + Orthophosphate + Succinyl-CoA (R00405, EC 6.2.1.5). Catalysed by succinyl-CoA synthetase alpha subunit: CAL15_09915; succinyl-CoA synthetase beta subunit: CAL15_09920.
8) Succinate <=> Fumarate. Quinone + Succinate <=> Hydroquinone + Fumarate (R02164, EC 1.3.5.1). Catalysed by succinate dehydrogenase flavoprotein subunit: CAL15_16310; succinate dehydrogenase iron-sulfur subunit: sdhB (CAL15_16305); succinate dehydrogenase cytochrome b subunit: CAL15_16320; succinate dehydrogenase membrane anchor subunit: CAL15_16315.
9) Fumarate <=> (S)-Malate. (S)-Malate <=> Fumarate + H2O (R01082, EC 4.2.1.2). Catalysed by fumarate hydratase, class I: CAL15_19465; fumarate hydratase, class II: fumC (CAL15_07365), CAL15_19340, CAL15_20600.
10) (S)-Malate <=> Oxaloacetate. (S)-Malate + NAD+ <=> Oxaloacetate + NADH + H+ (R00342, EC 1.1.1.37). Catalysed by malate dehydrogenase: CAL15_16330. Alternatively: (S)-Malate + Quinone <=> Oxaloacetate + Hydroquinone (R00361, EC 1.1.5.4). Catalysed by malate dehydrogenase (quinone): CAL15_02300.

Tetrahydrofolate biosynthesis, GTP => THF (module M00126, complete in this genome):
1) GTP <=> Formamidopyrimidine nucleoside triphosphate. GTP + H2O <=> Formamidopyrimidine nucleoside triphosphate (R00428, EC 3.5.4.16). Catalysed by GTP cyclohydrolase IB: CAL15_15200.
2) Formamidopyrimidine nucleoside triphosphate <=> 2,5-Diaminopyrimidine nucleoside triphosphate. Formamidopyrimidine nucleoside triphosphate + H2O <=> 2,5-Diaminopyrimidine nucleoside triphosphate + Formate (R05046, EC 3.5.4.16). Catalysed by GTP cyclohydrolase IB: CAL15_15200.
3) 2,5-Diaminopyrimidine nucleoside triphosphate <=> 2,5-Diamino-6-(5'-triphosphoryl-3',4'-trihydroxy-2'-oxopentyl)-amino-4-oxopyrimidine (R05048, EC 3.5.4.16). Catalysed by GTP cyclohydrolase IB: CAL15_15200.
4) 2,5-Diamino-6-(5'-triphosphoryl-3',4'-trihydroxy-2'-oxopentyl)-amino-4-oxopyrimidine <=> 7,8-Dihydroneopterin 3'-triphosphate. 7,8-Dihydroneopterin 3'-triphosphate + H2O <=> 2,5-Diamino-6-(5'-triphosphoryl-3',4'-trihydroxy-2'-oxopentyl)-amino-4-oxopyrimidine (R04639, EC 3.5.4.16). Catalysed by GTP cyclohydrolase IB: CAL15_15200.
5) 7,8-Dihydroneopterin 3'-triphosphate <=> Dihydroneopterin phosphate. Reaction R04638.
6) Dihydroneopterin phosphate <=> 7,8-Dihydroneopterin. Reaction R04621.
  Alternative to steps 5-6: 7,8-Dihydroneopterin 3'-triphosphate <=> 7,8-Dihydroneopterin. 7,8-Dihydroneopterin 3'-triphosphate + 3 H2O <=> 7,8-Dihydroneopterin + 3 Orthophosphate (R04620, EC 3.1.3.1). Catalysed by alkaline phosphatase D: CAL15_15490.
7) 7,8-Dihydroneopterin <=> 6-(Hydroxymethyl)-7,8-dihydropterin. 7,8-Dihydroneopterin <=> Glycolaldehyde + 6-(Hydroxymethyl)-7,8-dihydropterin (R03504, EC 4.1.2.25). Catalysed by 7,8-dihydroneopterin aldolase/epimerase/oxygenase: CAL15_01895.
8) 6-(Hydroxymethyl)-7,8-dihydropterin <=> 6-Hydroxymethyl-7,8-dihydropterin diphosphate. ATP + 6-(Hydroxymethyl)-7,8-dihydropterin <=> AMP + 6-Hydroxymethyl-7,8-dihydropterin diphosphate (R03503, EC 2.7.6.3). Catalysed by 2-amino-4-hydroxy-6-hydroxymethyldihydropteridine diphosphokinase: CAL15_19440.
9) From the product of step 7: 6-(Hydroxymethyl)-7,8-dihydropterin <=> Dihydropteroate. 6-(Hydroxymethyl)-7,8-dihydropterin + 4-Aminobenzoate <=> Dihydropteroate + H2O (R03066, EC 2.5.1.15). Catalysed by dihydropteroate synthase: CAL15_13370.
10) From the product of step 8: 6-Hydroxymethyl-7,8-dihydropterin diphosphate <=> Dihydropteroate. 6-Hydroxymethyl-7,8-dihydropterin diphosphate + 4-Aminobenzoate <=> Diphosphate + Dihydropteroate (R03067, EC 2.5.1.15). Catalysed by dihydropteroate synthase: CAL15_13370.
11) Dihydropteroate <=> Dihydrofolate. ATP + Dihydropteroate + L-Glutamate <=> ADP + Orthophosphate + Dihydrofolate (R02237, EC 6.3.2.12, 6.3.2.17). Catalysed by dihydrofolate synthase / folylpolyglutamate synthase: CAL15_07755.
12) Dihydrofolate <=> Tetrahydrofolate. Tetrahydrofolate + NAD+ <=> Dihydrofolate + NADH + H+ (R00936, EC 1.5.1.3). Catalysed by dihydrofolate reductase: CAL15_04200. Alternatively: Tetrahydrofolate + NADP+ <=> Dihydrofolate + NADPH + H+ (R00939, EC 1.5.1.3). Catalysed by dihydrofolate reductase: CAL15_04200.

De novo purine biosynthesis, PRPP + glutamine => IMP (module M00048, complete in this genome):
1) 5-Phospho-alpha-D-ribose 1-diphosphate + L-Glutamine <=> 5-Phosphoribosylamine. 5-Phosphoribosylamine + Diphosphate + L-Glutamate <=> L-Glutamine + 5-Phospho-alpha-D-ribose 1-diphosphate + H2O (R01072, EC 2.4.2.14). Catalysed by amidophosphoribosyltransferase: CAL15_07740.
2) 5-Phosphoribosylamine <=> 5'-Phosphoribosylglycinamide. ATP + 5-Phosphoribosylamine + Glycine <=> ADP + Orthophosphate + 5'-Phosphoribosylglycinamide (R04144, EC 6.3.4.13). Catalysed by phosphoribosylamine---glycine ligase: CAL15_15410.
3) 5'-Phosphoribosylglycinamide <=> 5'-Phosphoribosyl-N-formylglycinamide. 10-Formyltetrahydrofolate + 5'-Phosphoribosylglycinamide <=> Tetrahydrofolate + 5'-Phosphoribosyl-N-formylglycinamide (R04325, EC 2.1.2.2). Catalysed by phosphoribosylglycinamide formyltransferase 1: CAL15_09570. Alternatively: Formate + ATP + 5'-Phosphoribosylglycinamide <=> ADP + Orthophosphate + 5'-Phosphoribosyl-N-formylglycinamide (R06974, EC 6.3.1.21). Catalysed by phosphoribosylglycinamide formyltransferase 2: CAL15_02515.
4) 5'-Phosphoribosyl-N-formylglycinamide <=> 2-(Formamido)-N1-(5'-phosphoribosyl)acetamidine. ATP + 5'-Phosphoribosyl-N-formylglycinamide + L-Glutamine + H2O <=> ADP + Orthophosphate + 2-(Formamido)-N1-(5'-phosphoribosyl)acetamidine + L-Glutamate (R04463, EC 6.3.5.3). Catalysed by phosphoribosylformylglycinamidine synthase: CAL15_09155.
5) 2-(Formamido)-N1-(5'-phosphoribosyl)acetamidine <=> Aminoimidazole ribotide. ATP + 2-(Formamido)-N1-(5'-phosphoribosyl)acetamidine <=> ADP + Orthophosphate + Aminoimidazole ribotide (R04208, EC 6.3.3.1). Catalysed by phosphoribosylformylglycinamidine cyclo-ligase: CAL15_19415.
6) Aminoimidazole ribotide <=> 5-Carboxyamino-1-(5-phospho-D-ribosyl)imidazole. ATP + Aminoimidazole ribotide + HCO3- <=> ADP + Orthophosphate + 5-Carboxyamino-1-(5-phospho-D-ribosyl)imidazole (R07404, EC 6.3.4.18). Catalysed by 5-(carboxyamino)imidazole ribonucleotide synthase: CAL15_13610.
7) 5-Carboxyamino-1-(5-phospho-D-ribosyl)imidazole <=> 1-(5-Phospho-D-ribosyl)-5-amino-4-imidazolecarboxylate (R07405, EC 5.4.99.18). Catalysed by 5-(carboxyamino)imidazole ribonucleotide mutase: CAL15_13615.
8) 1-(5-Phospho-D-ribosyl)-5-amino-4-imidazolecarboxylate <=> 1-(5'-Phosphoribosyl)-5-amino-4-(N-succinocarboxamide)-imidazole. ATP + 1-(5-Phospho-D-ribosyl)-5-amino-4-imidazolecarboxylate + L-Aspartate <=> ADP + Orthophosphate + 1-(5'-Phosphoribosyl)-5-amino-4-(N-succinocarboxamide)-imidazole (R04591, EC 6.3.2.6). Catalysed by phosphoribosylaminoimidazole-succinocarboxamide synthase: CAL15_13635.
9) 1-(5'-Phosphoribosyl)-5-amino-4-(N-succinocarboxamide)-imidazole <=> 1-(5'-Phosphoribosyl)-5-amino-4-imidazolecarboxamide. 1-(5'-Phosphoribosyl)-5-amino-4-(N-succinocarboxamide)-imidazole <=> Fumarate + 1-(5'-Phosphoribosyl)-5-amino-4-imidazolecarboxamide (R04559, EC 4.3.2.2). Catalysed by adenylosuccinate lyase: CAL15_15005.
10) 1-(5'-Phosphoribosyl)-5-amino-4-imidazolecarboxamide <=> 1-(5'-Phosphoribosyl)-5-formamido-4-imidazolecarboxamide. 10-Formyltetrahydrofolate + 1-(5'-Phosphoribosyl)-5-amino-4-imidazolecarboxamide <=> Tetrahydrofolate + 1-(5'-Phosphoribosyl)-5-formamido-4-imidazolecarboxamide (R04560, EC 2.1.2.3). Catalysed by phosphoribosylaminoimidazolecarboxamide formyltransferase / IMP cyclohydrolase: CAL15_19015.
11) 1-(5'-Phosphoribosyl)-5-formamido-4-imidazolecarboxamide <=> IMP. IMP + H2O <=> 1-(5'-Phosphoribosyl)-5-formamido-4-imidazolecarboxamide (R01127, EC 3.5.4.10). Catalysed by phosphoribosylaminoimidazolecarboxamide formyltransferase / IMP cyclohydrolase: CAL15_19015.

Valine/isoleucine biosynthesis, pyruvate => valine / 2-oxobutanoate => isoleucine (module M00019, complete in this genome):
1) Pyruvate <=> (S)-2-Acetolactate. (S)-2-Acetolactate + CO2 <=> 2 Pyruvate (R00226, EC 2.2.1.6). Catalysed by acetolactate synthase I/II/III large subunit: CAL15_00300, CAL15_03445, CAL15_12620, CAL15_13555, CAL15_13570, CAL15_17545, CAL15_18050, CAL15_21360; acetolactate synthase I/III small subunit: CAL15_17540.
2) (S)-2-Acetolactate <=> 3-Hydroxy-3-methyl-2-oxobutanoic acid (R05071, EC 1.1.1.86). Catalysed by ketol-acid reductoisomerase: CAL15_17535.
3) 3-Hydroxy-3-methyl-2-oxobutanoic acid => (R)-2,3-Dihydroxy-3-methylbutanoate. (R)-2,3-Dihydroxy-3-methylbutanoate + NADP+ <=> 3-Hydroxy-3-methyl-2-oxobutanoic acid + NADPH + H+ (R04440, EC 1.1.1.86). Catalysed by ketol-acid reductoisomerase: CAL15_17535.
  Alternative to steps 2-3: (S)-2-Acetolactate => (R)-2,3-Dihydroxy-3-methylbutanoate. (R)-2,3-Dihydroxy-3-methylbutanoate + NADP+ <=> (S)-2-Acetolactate + NADPH + H+ (R04439, EC 1.1.1.86). Catalysed by ketol-acid reductoisomerase: CAL15_17535.
4) (R)-2,3-Dihydroxy-3-methylbutanoate <=> 3-Methyl-2-oxobutanoic acid. (R)-2,3-Dihydroxy-3-methylbutanoate <=> 3-Methyl-2-oxobutanoic acid + H2O (R04441, EC 4.2.1.9). Catalysed by dihydroxy-acid dehydratase: CAL15_03005, CAL15_20085, CAL15_21860.
5) 3-Methyl-2-oxobutanoic acid <=> L-Valine. L-Valine + 2-Oxoglutarate <=> 3-Methyl-2-oxobutanoic acid + L-Glutamate (R01214, EC 2.6.1.42). Catalysed by branched-chain amino acid aminotransferase: CAL15_22105.
6) New starting compound: 2-Oxobutanoate <=> (S)-2-Aceto-2-hydroxybutanoate. Pyruvate + 2-Oxobutanoate <=> (S)-2-Aceto-2-hydroxybutanoate + CO2 (R08648, EC 2.2.1.6). Catalysed by acetolactate synthase I/II/III large subunit: CAL15_00300, CAL15_03445, CAL15_12620, CAL15_13555, CAL15_13570, CAL15_17545, CAL15_18050, CAL15_21360; acetolactate synthase I/III small subunit: CAL15_17540.
7) (S)-2-Aceto-2-hydroxybutanoate <=> (R)-3-Hydroxy-3-methyl-2-oxopentanoate (R05069, EC 1.1.1.86). Catalysed by ketol-acid reductoisomerase: CAL15_17535.
8) (R)-3-Hydroxy-3-methyl-2-oxopentanoate => (R)-2,3-Dihydroxy-3-methylpentanoate. (R)-2,3-Dihydroxy-3-methylpentanoate + NADP+ <=> (R)-3-Hydroxy-3-methyl-2-oxopentanoate + NADPH + H+ (R05068, EC 1.1.1.86). Catalysed by ketol-acid reductoisomerase: CAL15_17535.
9) (R)-2,3-Dihydroxy-3-methylpentanoate <=> (S)-3-Methyl-2-oxopentanoic acid. (R)-2,3-Dihydroxy-3-methylpentanoate <=> (S)-3-Methyl-2-oxopentanoic acid + H2O (R05070, EC 4.2.1.9). Catalysed by dihydroxy-acid dehydratase: CAL15_03005, CAL15_20085, CAL15_21860.
10) (S)-3-Methyl-2-oxopentanoic acid <=> L-Isoleucine. L-Isoleucine + 2-Oxoglutarate <=> (S)-3-Methyl-2-oxopentanoic acid + L-Glutamate (R02199, EC 2.6.1.42). Catalysed by branched-chain amino acid aminotransferase: CAL15_22105.

Lysine biosynthesis, succinyl-DAP pathway, aspartate => lysine (module M00016, complete in this genome):
1) L-Aspartate <=> 4-Phospho-L-aspartate. ATP + L-Aspartate <=> ADP + 4-Phospho-L-aspartate (R00480, EC 2.7.2.4). Catalysed by aspartate kinase: CAL15_11765.
2) 4-Phospho-L-aspartate <=> L-Aspartate 4-semialdehyde. L-Aspartate 4-semialdehyde + Orthophosphate + NADP+ <=> 4-Phospho-L-aspartate + NADPH + H+ (R02291, EC 1.2.1.11). Catalysed by aspartate-semialdehyde dehydrogenase: CAL15_09745.
3) L-Aspartate 4-semialdehyde <=> (2S,4S)-4-Hydroxy-2,3,4,5-tetrahydrodipicolinate. L-Aspartate 4-semialdehyde + Pyruvate <=> (2S,4S)-4-Hydroxy-2,3,4,5-tetrahydrodipicolinate + H2O (R10147, EC 4.3.3.7). Catalysed by 4-hydroxy-tetrahydrodipicolinate synthase: CAL15_00230, CAL15_04070, CAL15_07300, CAL15_11930, CAL15_16415, CAL15_17865, CAL15_19765, CAL15_23120.
4) (2S,4S)-4-Hydroxy-2,3,4,5-tetrahydrodipicolinate <=> 2,3,4,5-Tetrahydrodipicolinate. 2,3,4,5-Tetrahydrodipicolinate + NAD+ + H2O <=> (2S,4S)-4-Hydroxy-2,3,4,5-tetrahydrodipicolinate + NADH + H+ (R04198, EC 1.17.1.8). Catalysed by 4-hydroxy-tetrahydrodipicolinate reductase: CAL15_18165. Alternatively: 2,3,4,5-Tetrahydrodipicolinate + NADP+ + H2O <=> (2S,4S)-4-Hydroxy-2,3,4,5-tetrahydrodipicolinate + NADPH + H+ (R04199, EC 1.17.1.8). Catalysed by 4-hydroxy-tetrahydrodipicolinate reductase: CAL15_18165.
5) 2,3,4,5-Tetrahydrodipicolinate <=> N-Succinyl-2-L-amino-6-oxoheptanedioate. Reaction R04365.
6) N-Succinyl-2-L-amino-6-oxoheptanedioate <=> N-Succinyl-LL-2,6-diaminoheptanedioate. N-Succinyl-LL-2,6-diaminoheptanedioate + 2-Oxoglutarate <=> N-Succinyl-2-L-amino-6-oxoheptanedioate + L-Glutamate (R04475, EC 2.6.1.17). Catalysed by acetylornithine/N-succinyldiaminopimelate aminotransferase: CAL15_00535, CAL15_14775; N-succinyldiaminopimelate aminotransferase: CAL15_09525.
7) N-Succinyl-LL-2,6-diaminoheptanedioate <=> LL-2,6-Diaminoheptanedioate. N-Succinyl-LL-2,6-diaminoheptanedioate + H2O <=> Succinate + LL-2,6-Diaminoheptanedioate (R02734, EC 3.5.1.18). Catalysed by succinyl-diaminopimelate desuccinylase: CAL15_09535.
8) LL-2,6-Diaminoheptanedioate <=> meso-2,6-Diaminoheptanedioate (R02735, EC 5.1.1.7). Catalysed by diaminopimelate epimerase: CAL15_22795.
9) meso-2,6-Diaminoheptanedioate <=> L-Lysine. meso-2,6-Diaminoheptanedioate <=> L-Lysine + CO2 (R00451, EC 4.1.1.20). Catalysed by diaminopimelate decarboxylase: CAL15_23370.

Deoxyribonucleotide biosynthesis, ADP/GDP/CDP/UDP => dATP/dGTP/dCTP/dUTP (module M00053, complete in this genome):
1) ADP <=> dADP. dADP + Thioredoxin disulfide + H2O <=> Thioredoxin + ADP (R02017, EC 1.17.4.1). Catalysed by ribonucleoside-diphosphate reductase alpha chain: CAL15_20920; ribonucleoside-diphosphate reductase beta chain: CAL15_20925.
2) dADP <=> dATP. ATP + dADP <=> ADP + dATP (R01137, EC 2.7.4.6). Catalysed by nucleoside-diphosphate kinase: CAL15_10145.
3) New starting compound: GDP <=> dGDP. dGDP + Thioredoxin disulfide + H2O <=> GDP + Thioredoxin (R02019, EC 1.17.4.1). Catalysed by ribonucleoside-diphosphate reductase alpha chain: CAL15_20920; ribonucleoside-diphosphate reductase beta chain: CAL15_20925.
4) dGDP <=> dGTP. ATP + dGDP <=> ADP + dGTP (R01857, EC 2.7.4.6). Catalysed by nucleoside-diphosphate kinase: CAL15_10145.
5) New starting compound: CDP <=> dCDP. dCDP + Thioredoxin disulfide + H2O <=> Thioredoxin + CDP (R02024, EC 1.17.4.1). Catalysed by ribonucleoside-diphosphate reductase alpha chain: CAL15_20920; ribonucleoside-diphosphate reductase beta chain: CAL15_20925.
6) dCDP <=> dCTP. ATP + dCDP <=> ADP + dCTP (R02326, EC 2.7.4.6). Catalysed by nucleoside-diphosphate kinase: CAL15_10145.
7) New starting compound: UDP <=> dUDP. dUDP + Thioredoxin disulfide + H2O <=> Thioredoxin + UDP (R02018, EC 1.17.4.1). Catalysed by ribonucleoside-diphosphate reductase alpha chain: CAL15_20920; ribonucleoside-diphosphate reductase beta chain: CAL15_20925.
8) dUDP <=> dUTP. ATP + dUDP <=> ADP + dUTP (R02331, EC 2.7.4.6). Catalysed by nucleoside-diphosphate kinase: CAL15_10145.

PreQ1 biosynthesis, GTP => 7-Aminomethyl-7-deazaguanine (module M00988, complete in this genome):
1) GTP <=> Formamidopyrimidine nucleoside triphosphate. Reaction R00428 (CAL15_15200), as in step 1 of module M00126.
2) Formamidopyrimidine nucleoside triphosphate <=> 2,5-Diaminopyrimidine nucleoside triphosphate. Reaction R05046 (CAL15_15200), as in step 2 of module M00126.
3) 2,5-Diaminopyrimidine nucleoside triphosphate <=> 2,5-Diamino-6-(5'-triphosphoryl-3',4'-trihydroxy-2'-oxopentyl)-amino-4-oxopyrimidine. Reaction R05048 (CAL15_15200), as in step 3 of module M00126.
